Pediococcus pentosaceus ATCC 25745 (saranicolesousa/Project): Pentose and glucuronate interconversions
Organism: Pediococcus pentosaceus ATCC 25745
3 reactions and 5 genes.
The model file names no subsystems; reactions are grouped by the subsystem or pathway that their identifiers have in BiGG, VMH, KEGG or MetaCyc, so a group may be only a fragment of its pathway.

1. L-arabinitol:NADP oxidoreductase, EC 1.1.1.21
   Nicotinamide adenine dinucleotide phosphate + L-arabinitol <-> proton + Nicotinamide adenine dinucleotide phosphate - reduced + L-arabinose  (cytoplasm)
   Genes: g.647.peg.1584 or g.647.peg.331 or g.647.peg.1125

2. L-ribulose-5-phosphate 3-epimerase, EC 5.1.3.22, 5.-.-.-
   L-Ribulose 5-phosphate <-> L-Xylulose 5-phosphate  (cytoplasm)
   Genes: 278197.10.peg.738

3. Rhamnulose-1-phosphate aldolase (xylulose-1-phosphate), EC 4.1.2.19
   L-Xylulose 1-phosphate -> Dihydroxyacetone phosphate + glycolaldehyde  (cytoplasm)
   Genes: g.647.peg.1680

Genes: g.647.peg.1584, g.647.peg.331, g.647.peg.1125, 278197.10.peg.738, g.647.peg.1680